One subsystem of No description (dengxiao01/model_contorl), a genome-scale metabolic model of Caenorhabditis elegans: 4 reactions and 4 genes.
The model file names no subsystems; reactions are grouped by the subsystem or pathway that their identifiers have in BiGG, VMH, KEGG or MetaCyc, so a group may be only a fragment of its pathway.

1. mnxr100389, EC 1.1.1.351, 1.1.1.44
   CO2 + D-ribulose 5-phosphate + NADPH <=> NADP(+) + 6-phospho-D-gluconate  (generic compartment 1)
   Genes: T25B9.9

2. mnxr192434, EC 1.1.1.363, 1.1.1.47, 1.1.1.49
   6-phospho-D-glucono-1,5-lactone + H(+) + NADPH <=> D-glucose 6-phosphate + NADP(+)  (generic compartment 1)
   Genes: gspd-1;B0035.5

3. mnxr188641, EC 3.1.1.31
   6-phospho-D-glucono-1,5-lactone + H2O <=> H(+) + 6-phospho-D-gluconate  (generic compartment 1)
   Genes: Y57G11C.3

4. mnxr153401, EC 4.1.2.4
   2-deoxy-D-ribose 5-phosphate <=> D-glyceraldehyde 3-phosphate + acetaldehyde  (generic compartment 1)
   Genes: F09E5.3

Genes: T25B9.9, F09E5.3, Y57G11C.3, gspd-1;B0035.5

Subsystem: Pentose phosphate pathway